GCA_900447045.1 (dienerlab/2026_strain_course): L-leucine degradation I
Organism: an organism or community that the file does not name
11 reactions and 6 genes.

1. L-Leucine:2-oxoglutarate aminotransferase, EC 2.6.1.42
   2-Oxoglutarate + L-Leucine ⇌ L-Glutamate + 4MOP  (cytosol)
   Genes: UAWH01000016_1_113

2. L-Valine:2-oxoglutarate aminotransferase, EC 2.6.1.42
   2-Oxoglutarate + L-Valine ⇌ L-Glutamate + 3-Methyl-2-oxobutanoate  (cytosol)
   Genes: UAWH01000016_1_113

3. L-Isoleucine:2-oxoglutarate aminotransferase, EC 2.6.1.42
   2-Oxoglutarate + L-Isoleucine ⇌ L-Glutamate + 3MOP  (cytosol)
   Genes: UAWH01000016_1_113

4. (S)-3-methyl-2-oxopentanoate:NAD+ 2-oxidoreductase (CoA-methylbutanoylating), EC 1.2.1.25
   NAD + CoA + 3MOP → CO2 + NADH + 2-Methylbutyryl-CoA  (cytosol)
   Genes: UAWH01000014_1_933

5. 3-methyl-2-oxobutanoate:NAD+ oxidoreductase (CoA-mehtylpropanoylating), EC 1.2.1.25
   NAD + CoA + 3-Methyl-2-oxobutanoate → CO2 + NADH + Isobutyryl-CoA  (cytosol)
   Genes: UAWH01000014_1_933

6. 4-methyl-2-oxopentanoate:NAD+ oxidoreductase (CoA-mehtylpropanoylating), EC 1.2.1.25
   NAD + CoA + 4MOP → CO2 + NADH + Isovaleryl-CoA  (cytosol)
   Genes: UAWH01000014_1_933

7. 3-Methylbutanoyl-CoA:(acceptor) 2,3-oxidoreductase, EC 1.3.8.4
   H+ + FAD + Isovaleryl-CoA → FADH2 + Dimethylacryloyl-CoA  (cytosol)
   Genes: UAWH01000014_1_135

8. 3-Methylcrotonoyl-CoA:carbon-dioxide ligase (ADP-forming), EC 6.4.1.4
   ATP + H2CO3 + Dimethylacryloyl-CoA → Phosphate + H+ + ADP + 3-Methylglutaconyl-CoA  (cytosol)
   Genes: UAWH01000014_1_368 or UAWH01000016_1_188

9. (S)-3-Hydroxy-3-methylglutaryl-CoA hydro-lyase (trans-3-methylglutaconyl-CoA-forming), EC 4.2.1.18
   HMG-CoA ⇌ H2O + 3-Methylglutaconyl-CoA  (cytosol)
   Genes: UAWH01000014_1_134

10. (S)-3-hydroxy-3-methylglutaryl-CoA acetoacetate-lyase (acetyl-CoA-forming), EC 4.1.3.4
   HMG-CoA → Acetyl-CoA + Acetoacetate  (cytosol)

11. 3-hydroxy-3-(4-methylpent-3-en-1-yl)glutaryl-CoA acetate-lyase (7-methyl-3-oxooct-6-enoyl-CoA-forming), EC 4.1.3.4
   3-Hydroxy-3-(4-methylpent-3-en-1-yl)glutaryl-CoA ⇌ Acetate + 7-Methyl-3-oxo-6-octenoyl-CoA  (cytosol)